SRR9222442.asm1 (Gibbons-Lab/2021_microbiome_course_data): Alternate Carbon and Nitrogen source, D Amino acids Metabolism
Organism: an organism or community that the file does not name
9 reactions and 2 genes.
The model file names no subsystems; reactions are grouped by the subsystem or pathway that their identifiers have in BiGG, VMH, KEGG or MetaCyc, so a group may be only a fragment of its pathway.

- FAD + H2O + D Valine + 2 H+ -> 3-Methyl-2-oxobutanoate + FADH2 + Ammonium in the cytosol. D Amino acid dehydrogenase  val D, encoded by k141_645_215.
- D-Arginine + FAD + H2O -> 2-Oxoarginine + FADH2 + Ammonium in the cytosol. D Amino acid dehydrogenase  arg D, encoded by k141_645_215.
- FAD + H2O + D-Ornithine -> 5-Amino-2-oxopentanoate + FADH2 + Ammonium in the cytosol. D Amino acid dehydrogenase  orn D, encoded by k141_645_215.
- FAD + D-Proline -> 1-Pyrroline-2-carboxylate + FADH2 in the cytosol. D Amino acid dehydrogenase  pro D, encoded by k141_645_215.
- 1-Pyrroline-2-carboxylate + 2 H+ + NADPH -> NADP+ + L-Proline in the cytosol. Delta1 piperideine 2 carboxylate reductase, no gene assigned.
- FAD + H2O + D-Serine -> FADH2 + Hydroxypyruvate + Ammonium in the cytosol. D Amino acid dehydrogenase  ser D, encoded by k141_645_215.
- L-Cysteine <-> D-Cysteine in the cytosol. Cysteine racemase, encoded by k141_208_47.
- L-Methionine <-> D-Methionine in the cytosol. Methionine racemase, encoded by k141_208_47.
- FAD + H2O + D-Methionine -> 2-keto-4-methylthiobutyrate + FADH2 + Ammonium in the cytosol. D Amino acid dehydrogenase  D met, encoded by k141_645_215.